Pathway: Fatty acid degradation - Bradyrhizobium sp. CCGE-LA001
KEGG pathway brc00071
Organism: Bradyrhizobium sp. CCGE-LA001 (Prokaryotes > Bacteria > Alphaproteobacteria > Bradyrhizobium)
The steps and any description are KEGG's general ones. This genome's genes are matched to them by orthology.
Only part of this genome's gene assignments is listed here.
Class: Metabolism > Lipid metabolism

[beta-Oxidation (module M00087, complete in this genome)]
(1) Palmitoyl-CoA => trans-Hexadec-2-enoyl-CoA. Palmitoyl-CoA + FAD <=> trans-Hexadec-2-enoyl-CoA + FADH2 (R01279, EC 1.3.8.7, 1.3.99.-). Catalysed by acyl-CoA dehydrogenase: BCCGELA001_03150, BCCGELA001_03260, BCCGELA001_07325, BCCGELA001_07450, BCCGELA001_09140, BCCGELA001_10720, BCCGELA001_11685, BCCGELA001_13175, BCCGELA001_13210, BCCGELA001_13375, BCCGELA001_15120, BCCGELA001_16080, BCCGELA001_22935, BCCGELA001_34750, BCCGELA001_34885; acyl-CoA dehydrogenase: fadE (BCCGELA001_27760).
(2) trans-Hexadec-2-enoyl-CoA <=> (S)-3-Hydroxyhexadecanoyl-CoA. (S)-3-Hydroxyhexadecanoyl-CoA <=> trans-Hexadec-2-enoyl-CoA + H2O (R04738, EC 4.2.1.17). Catalysed by enoyl-CoA hydratase: BCCGELA001_13595; 3-hydroxyacyl-CoA dehydrogenase / enoyl-CoA hydratase / 3-hydroxybutyryl-CoA epimerase: BCCGELA001_27750, BCCGELA001_29580, BCCGELA001_33810.
(3) (S)-3-Hydroxyhexadecanoyl-CoA <=> 3-Oxopalmitoyl-CoA. (S)-3-Hydroxyhexadecanoyl-CoA + NAD+ <=> 3-Oxopalmitoyl-CoA + NADH + H+ (R04737, EC 1.1.1.35). Catalysed by 3-hydroxyacyl-CoA dehydrogenase / enoyl-CoA hydratase / 3-hydroxybutyryl-CoA epimerase: BCCGELA001_27750, BCCGELA001_29580, BCCGELA001_33810; 3-hydroxyacyl-CoA dehydrogenase: BCCGELA001_29535, BCCGELA001_32890.
(4) 3-Oxopalmitoyl-CoA <=> Tetradecanoyl-CoA + Acetyl-CoA. Tetradecanoyl-CoA + Acetyl-CoA <=> CoA + 3-Oxopalmitoyl-CoA (R03991, EC 2.3.1.16). Catalysed by acetyl-CoA acyltransferase: BCCGELA001_05115, BCCGELA001_06900, BCCGELA001_11835, BCCGELA001_29525, BCCGELA001_32880.
(5) Tetradecanoyl-CoA => trans-Tetradec-2-enoyl-CoA. Tetradecanoyl-CoA + FAD <=> trans-Tetradec-2-enoyl-CoA + FADH2 (R03990, EC 1.3.8.7, 1.3.99.-). Catalysed by acyl-CoA dehydrogenase: BCCGELA001_03150, BCCGELA001_03260, BCCGELA001_07325, BCCGELA001_07450, BCCGELA001_09140, BCCGELA001_10720, BCCGELA001_11685, BCCGELA001_13175, BCCGELA001_13210, BCCGELA001_13375, BCCGELA001_15120, BCCGELA001_16080, BCCGELA001_22935, BCCGELA001_34750, BCCGELA001_34885; acyl-CoA dehydrogenase: fadE.
(6) trans-Tetradec-2-enoyl-CoA <=> (S)-3-Hydroxytetradecanoyl-CoA. (S)-3-Hydroxytetradecanoyl-CoA <=> trans-Tetradec-2-enoyl-CoA + H2O (R04740, EC 4.2.1.17). Catalysed by enoyl-CoA hydratase: BCCGELA001_13595; 3-hydroxyacyl-CoA dehydrogenase / enoyl-CoA hydratase / 3-hydroxybutyryl-CoA epimerase: BCCGELA001_27750, BCCGELA001_29580, BCCGELA001_33810.
(7) (S)-3-Hydroxytetradecanoyl-CoA <=> 3-Oxotetradecanoyl-CoA. (S)-3-Hydroxytetradecanoyl-CoA + NAD+ <=> 3-Oxotetradecanoyl-CoA + NADH (R04739, EC 1.1.1.35). Catalysed by 3-hydroxyacyl-CoA dehydrogenase / enoyl-CoA hydratase / 3-hydroxybutyryl-CoA epimerase: BCCGELA001_27750, BCCGELA001_29580, BCCGELA001_33810; 3-hydroxyacyl-CoA dehydrogenase: BCCGELA001_29535, BCCGELA001_32890.
(8) 3-Oxotetradecanoyl-CoA <=> Lauroyl-CoA + Acetyl-CoA. Lauroyl-CoA + Acetyl-CoA <=> CoA + 3-Oxotetradecanoyl-CoA (R03858, EC 2.3.1.16). Catalysed by acetyl-CoA acyltransferase: BCCGELA001_05115, BCCGELA001_06900, BCCGELA001_11835, BCCGELA001_29525, BCCGELA001_32880.
(9) Lauroyl-CoA => 2-trans-Dodecenoyl-CoA. Lauroyl-CoA + FAD <=> 2-trans-Dodecenoyl-CoA + FADH2 (R03857, EC 1.3.8.7, 1.3.99.-). Catalysed by acyl-CoA dehydrogenase: BCCGELA001_03150, BCCGELA001_03260, BCCGELA001_07325, BCCGELA001_07450, BCCGELA001_09140, BCCGELA001_10720, BCCGELA001_11685, BCCGELA001_13175, BCCGELA001_13210, BCCGELA001_13375, BCCGELA001_15120, BCCGELA001_16080, BCCGELA001_22935, BCCGELA001_34750, BCCGELA001_34885; acyl-CoA dehydrogenase: fadE.
(10) 2-trans-Dodecenoyl-CoA <=> (S)-3-Hydroxydodecanoyl-CoA. (S)-3-Hydroxydodecanoyl-CoA <=> 2-trans-Dodecenoyl-CoA + H2O (R04170, EC 4.2.1.17). Catalysed by enoyl-CoA hydratase: BCCGELA001_13595; 3-hydroxyacyl-CoA dehydrogenase / enoyl-CoA hydratase / 3-hydroxybutyryl-CoA epimerase: BCCGELA001_27750, BCCGELA001_29580, BCCGELA001_33810.
(11) (S)-3-Hydroxydodecanoyl-CoA <=> 3-Oxododecanoyl-CoA. (S)-3-Hydroxydodecanoyl-CoA + NAD+ <=> 3-Oxododecanoyl-CoA + NADH + H+ (R04741, EC 1.1.1.35). Catalysed by 3-hydroxyacyl-CoA dehydrogenase / enoyl-CoA hydratase / 3-hydroxybutyryl-CoA epimerase: BCCGELA001_27750, BCCGELA001_29580, BCCGELA001_33810; 3-hydroxyacyl-CoA dehydrogenase: BCCGELA001_29535, BCCGELA001_32890.
(12) 3-Oxododecanoyl-CoA <=> Decanoyl-CoA + Acetyl-CoA. Decanoyl-CoA + Acetyl-CoA <=> CoA + 3-Oxododecanoyl-CoA (R04742, EC 2.3.1.16). Catalysed by acetyl-CoA acyltransferase: BCCGELA001_05115, BCCGELA001_06900, BCCGELA001_11835, BCCGELA001_29525, BCCGELA001_32880.
(13) Decanoyl-CoA => trans-Dec-2-enoyl-CoA. Decanoyl-CoA + FAD <=> trans-Dec-2-enoyl-CoA + FADH2 (R04754, EC 1.3.8.7, 1.3.99.-). Catalysed by acyl-CoA dehydrogenase: BCCGELA001_03150, BCCGELA001_03260, BCCGELA001_07325, BCCGELA001_07450, BCCGELA001_09140, BCCGELA001_10720, BCCGELA001_11685, BCCGELA001_13175, BCCGELA001_13210, BCCGELA001_13375, BCCGELA001_15120, BCCGELA001_16080, BCCGELA001_22935, BCCGELA001_34750, BCCGELA001_34885; acyl-CoA dehydrogenase: fadE.
(14) trans-Dec-2-enoyl-CoA <=> (S)-Hydroxydecanoyl-CoA. (S)-Hydroxydecanoyl-CoA <=> trans-Dec-2-enoyl-CoA + H2O (R04744, EC 4.2.1.17). Catalysed by enoyl-CoA hydratase: BCCGELA001_13595; 3-hydroxyacyl-CoA dehydrogenase / enoyl-CoA hydratase / 3-hydroxybutyryl-CoA epimerase: BCCGELA001_27750, BCCGELA001_29580, BCCGELA001_33810.
(15) (S)-Hydroxydecanoyl-CoA <=> 3-Oxodecanoyl-CoA. (S)-Hydroxydecanoyl-CoA + NAD+ <=> 3-Oxodecanoyl-CoA + NADH + H+ (R04743, EC 1.1.1.35). Catalysed by 3-hydroxyacyl-CoA dehydrogenase: BCCGELA001_29535, BCCGELA001_32890.
(16) 3-Oxodecanoyl-CoA <=> Octanoyl-CoA + Acetyl-CoA. Octanoyl-CoA + Acetyl-CoA <=> CoA + 3-Oxodecanoyl-CoA (R03778, EC 2.3.1.16). Catalysed by acetyl-CoA acyltransferase: BCCGELA001_05115, BCCGELA001_06900, BCCGELA001_11835, BCCGELA001_29525, BCCGELA001_32880.
(17) Octanoyl-CoA => trans-Oct-2-enoyl-CoA. Octanoyl-CoA + FAD <=> trans-Oct-2-enoyl-CoA + FADH2 (R03777, EC 1.3.8.7, 1.3.99.-). Catalysed by acyl-CoA dehydrogenase: BCCGELA001_03150, BCCGELA001_03260, BCCGELA001_07325, BCCGELA001_07450, BCCGELA001_09140, BCCGELA001_10720, BCCGELA001_11685, BCCGELA001_13175, BCCGELA001_13210, BCCGELA001_13375, BCCGELA001_15120, BCCGELA001_16080, BCCGELA001_22935, BCCGELA001_34750, BCCGELA001_34885; acyl-CoA dehydrogenase: fadE.
(18) trans-Oct-2-enoyl-CoA <=> (S)-3-Hydroxyoctanoyl-CoA. (S)-3-Hydroxyoctanoyl-CoA <=> trans-Oct-2-enoyl-CoA + H2O (R04746, EC 4.2.1.17). Catalysed by enoyl-CoA hydratase: BCCGELA001_13595; 3-hydroxyacyl-CoA dehydrogenase / enoyl-CoA hydratase / 3-hydroxybutyryl-CoA epimerase: BCCGELA001_27750, BCCGELA001_29580, BCCGELA001_33810.
(19) (S)-3-Hydroxyoctanoyl-CoA <=> 3-Oxooctanoyl-CoA. (S)-3-Hydroxyoctanoyl-CoA + NAD+ <=> 3-Oxooctanoyl-CoA + NADH + H+ (R04745, EC 1.1.1.35). Catalysed by 3-hydroxyacyl-CoA dehydrogenase / enoyl-CoA hydratase / 3-hydroxybutyryl-CoA epimerase: BCCGELA001_27750, BCCGELA001_29580, BCCGELA001_33810; 3-hydroxyacyl-CoA dehydrogenase: BCCGELA001_29535, BCCGELA001_32890.
(20) 3-Oxooctanoyl-CoA <=> Hexanoyl-CoA + Acetyl-CoA. Hexanoyl-CoA + Acetyl-CoA <=> CoA + 3-Oxooctanoyl-CoA (R04747, EC 2.3.1.16). Catalysed by acetyl-CoA acyltransferase: BCCGELA001_05115, BCCGELA001_06900, BCCGELA001_11835, BCCGELA001_29525, BCCGELA001_32880.
(21) Hexanoyl-CoA => trans-Hex-2-enoyl-CoA. Hexanoyl-CoA + FAD <=> trans-Hex-2-enoyl-CoA + FADH2 (R04751, EC 1.3.8.7, 1.3.99.-). Catalysed by acyl-CoA dehydrogenase: BCCGELA001_03150, BCCGELA001_03260, BCCGELA001_07325, BCCGELA001_07450, BCCGELA001_09140, BCCGELA001_10720, BCCGELA001_11685, BCCGELA001_13175, BCCGELA001_13210, BCCGELA001_13375, BCCGELA001_15120, BCCGELA001_16080, BCCGELA001_22935, BCCGELA001_34750, BCCGELA001_34885; acyl-CoA dehydrogenase: fadE.
(22) trans-Hex-2-enoyl-CoA <=> (S)-Hydroxyhexanoyl-CoA. (S)-Hydroxyhexanoyl-CoA <=> trans-Hex-2-enoyl-CoA + H2O (R04749, EC 4.2.1.17). Catalysed by enoyl-CoA hydratase: BCCGELA001_13595; 3-hydroxyacyl-CoA dehydrogenase / enoyl-CoA hydratase / 3-hydroxybutyryl-CoA epimerase: BCCGELA001_27750, BCCGELA001_29580, BCCGELA001_33810.
(23) (S)-Hydroxyhexanoyl-CoA <=> 3-Oxohexanoyl-CoA. (S)-Hydroxyhexanoyl-CoA + NAD+ <=> 3-Oxohexanoyl-CoA + NADH + H+ (R04748, EC 1.1.1.35). Catalysed by 3-hydroxyacyl-CoA dehydrogenase / enoyl-CoA hydratase / 3-hydroxybutyryl-CoA epimerase: BCCGELA001_27750, BCCGELA001_29580, BCCGELA001_33810; 3-hydroxyacyl-CoA dehydrogenase: BCCGELA001_29535, BCCGELA001_32890.
(24) 3-Oxohexanoyl-CoA <=> Butanoyl-CoA + Acetyl-CoA. Acetyl-CoA + Butanoyl-CoA <=> CoA + 3-Oxohexanoyl-CoA (R01177, EC 2.3.1.16, 2.3.1.9). Catalysed by acetyl-CoA C-acetyltransferase: BCCGELA001_02710, BCCGELA001_05115, BCCGELA001_06900, BCCGELA001_11835, BCCGELA001_11855, BCCGELA001_13150, BCCGELA001_16330, BCCGELA001_16425, BCCGELA001_22390, BCCGELA001_26510, BCCGELA001_27755, BCCGELA001_29525, BCCGELA001_29585, BCCGELA001_32880, BCCGELA001_33815.
(25) Butanoyl-CoA => Crotonoyl-CoA. Butanoyl-CoA + FAD <=> FADH2 + Crotonoyl-CoA (R01175, EC 1.3.8.7, 1.3.99.-). Catalysed by acyl-CoA dehydrogenase: BCCGELA001_03150, BCCGELA001_03260, BCCGELA001_07325, BCCGELA001_07450, BCCGELA001_09140, BCCGELA001_10720, BCCGELA001_11685, BCCGELA001_13175, BCCGELA001_13210, BCCGELA001_13375, BCCGELA001_15120, BCCGELA001_16080, BCCGELA001_22935, BCCGELA001_34750, BCCGELA001_34885; acyl-CoA dehydrogenase: fadE.
(26) Crotonoyl-CoA <=> (S)-3-Hydroxybutanoyl-CoA. (S)-3-Hydroxybutanoyl-CoA <=> Crotonoyl-CoA + H2O (R03026, EC 4.2.1.17). Catalysed by enoyl-CoA hydratase: BCCGELA001_13595; 3-hydroxyacyl-CoA dehydrogenase / enoyl-CoA hydratase / 3-hydroxybutyryl-CoA epimerase: BCCGELA001_27750, BCCGELA001_29580, BCCGELA001_33810.
(27) (S)-3-Hydroxybutanoyl-CoA <=> Acetoacetyl-CoA. (S)-3-Hydroxybutanoyl-CoA + NAD+ <=> Acetoacetyl-CoA + NADH + H+ (R01975, EC 1.1.1.35). Catalysed by 3-hydroxyacyl-CoA dehydrogenase / enoyl-CoA hydratase / 3-hydroxybutyryl-CoA epimerase: BCCGELA001_27750, BCCGELA001_29580, BCCGELA001_33810; 3-hydroxyacyl-CoA dehydrogenase: BCCGELA001_29535, BCCGELA001_32890.
(28) Acetoacetyl-CoA <=> Acetyl-CoA. 2 Acetyl-CoA <=> CoA + Acetoacetyl-CoA (R00238, EC 2.3.1.16, 2.3.1.9). Catalysed by acetyl-CoA C-acetyltransferase: BCCGELA001_02710, BCCGELA001_05115, BCCGELA001_06900, BCCGELA001_11835, BCCGELA001_11855, BCCGELA001_13150, BCCGELA001_16330, BCCGELA001_16425, BCCGELA001_22390, BCCGELA001_26510, BCCGELA001_27755, BCCGELA001_29525, BCCGELA001_29585, BCCGELA001_32880, BCCGELA001_33815.

[Further reactions]
- Hexadecanoic acid <=> Palmitoyl-CoA. ATP + Hexadecanoic acid + CoA <=> AMP + Palmitoyl-CoA + Diphosphate (R01280, EC 6.2.1.3). Catalysed by long-chain-fatty-acid---CoA ligase: BCCGELA001_04545, BCCGELA001_04800, BCCGELA001_10740, BCCGELA001_11710, BCCGELA001_11815, BCCGELA001_11900, BCCGELA001_13230, BCCGELA001_25385, BCCGELA001_29440, BCCGELA001_33465, BCCGELA001_34685.
- (S)-3-Hydroxybutanoyl-CoA <=> (R)-3-Hydroxybutanoyl-CoA (R03276, EC 5.1.2.3). Catalysed by 3-hydroxyacyl-CoA dehydrogenase / enoyl-CoA hydratase / 3-hydroxybutyryl-CoA epimerase: BCCGELA001_27750, BCCGELA001_29580, BCCGELA001_33810.
- Acyl-carrier protein + Long-chain fatty acid <=> Long-chain acyl-[acyl-carrier protein]. ATP + Long-chain fatty acid + Acyl-carrier protein <=> AMP + Diphosphate + Long-chain acyl-[acyl-carrier protein] (R01406, EC 6.2.1.20). Catalysed by acyl-[acyl-carrier-protein]-phospholipid O-acyltransferase / long-chain-fatty-acid--[acyl-carrier-protein] ligase: BCCGELA001_28375.
- Glutaryl-CoA => Crotonoyl-CoA. Glutaryl-CoA + FAD <=> FADH2 + Crotonoyl-CoA + CO2 (R02487, EC 1.3.8.6). Catalysed by glutaryl-CoA dehydrogenase: BCCGELA001_11420.
- Primary alcohol <=> Aldehyde. Primary alcohol + NAD+ <=> Aldehyde + NADH + H+ (R00623, EC 1.1.1.1). Catalysed by S-(hydroxymethyl)glutathione dehydrogenase / alcohol dehydrogenase: BCCGELA001_26710, BCCGELA001_33315; alcohol dehydrogenase, propanol-preferring: BCCGELA001_12445, BCCGELA001_17075.
- Aldehyde <=> Fatty acid. Aldehyde + NAD+ + H2O <=> Fatty acid + NADH + H+ (R00631, EC 1.2.1.3). Catalysed by aldehyde dehydrogenase (NAD+): BCCGELA001_05890, BCCGELA001_12655, BCCGELA001_15665.
- Fatty acid => alpha-Hydroxy fatty acid. [Reduced NADPH---hemoprotein reductase] + Fatty acid + Oxygen <=> alpha-Hydroxy fatty acid + [Oxidized NADPH---hemoprotein reductase] + H2O (R04121, EC 1.14.14.1). Catalysed by cytochrome P450 / NADPH-cytochrome P450 reductase: BCCGELA001_12905.
- Oxidized rubredoxin => Reduced rubredoxin. 2 Reduced rubredoxin + NAD+ + H+ <=> 2 Oxidized rubredoxin + NADH (R02000, EC 1.18.1.3). Catalysed by 3-phenylpropionate/trans-cinnamate dioxygenase ferredoxin reductase component: BCCGELA001_12705, BCCGELA001_29670.

[Modules complete in this genome]
- beta-Oxidation, acyl-CoA synthesis (M00086)
- beta-Oxidation (M00087)
